EMBL GEMs Parasutterella excrementihominis YIT 11859: Cysteine Metabolism
Organism: Parasutterella excrementihominis YIT 11859
12 reactions and 11 genes.
The model file names no subsystems; reactions are grouped by the subsystem or pathway that their identifiers have in BiGG, VMH, KEGG or MetaCyc, so a group may be only a fragment of its pathway.

reaction | equation | compartment | EC | gene rule | PMID
Alanyl aminopeptidase (cys-gly) | Cys-Gly + H2O => L-Cysteine + Glycine | cytosol | 3.4.13.18 | HMPREF9439_RS03700 [WP_008810114_1] or pepN [WP_008810641_1] or HMPREF9439_RS07175 [WP_008864340_1] | -
Cysteine synthase  Thiosulfate | O-Acetyl-L-serine + Reduced thioredoxin + Thiosulfate <=> Acetate + L-Cysteine + H+ + Sulfite + Oxidized thioredoxin | cytosol | 2.5.1.47, 2.5.1.49, 4.2.99.8 | cysK [WP_008864192_1] | -
Cysteine Desulfhydrase | L-Cysteine + H2O => Hydrogen sulfide + Ammonium + Pyruvate | cytosol | 4.4.1.8 | metC [WP_008812393_1] | -
Cysteine synthase | O-Acetyl-L-serine + Hydrogen sulfide => Acetate + L-Cysteine + H+ | cytosol | 2.5.1.65 | cysK [WP_008864192_1] | -
Cysteine desulfurase | L-Cysteine => L-Alanine + Sulfur | cytosol | - | HMPREF9439_RS07175 [WP_008864340_1] | -
Cysteine synthase | O-Acetyl-L-serine + Hydrogen sulfide => Acetate + L-Cysteine | cytosol | 2.5.1.47, 2.5.1.65 | cysK [WP_008864192_1] | -
Sulfate adenyltransferase | ATP + GTP + H2O + Sulfate => Adenosine 5'-phosphosulfate + GDP + Phosphate + Diphosphate | cytosol | 2.7.7.4 | tuf [WP_008864676_1] | -
Adenylyl-sulfate kinase | Adenosine 5'-phosphosulfate + ATP => ADP + H+ + 3'-Phosphoadenylyl sulfate | cytosol | 2.7.1.25 | WP_008810151.1 | -
Phosphoadenylyl-sulfate reductase (thioredoxin) | 3'-Phosphoadenylyl sulfate + Reduced thioredoxin => 2 H+ + Adenosine 3',5'-bisphosphate + Sulfite + Oxidized thioredoxin | cytosol | 1.8.4.8 | trxA [WP_008810816_1] or HMPREF9439_RS03565 [WP_008863737_1] | -
3',5'-bisphosphate nucleotidase | H2O + Adenosine 3',5'-bisphosphate => AMP + Phosphate | cytosol | 3.1.3.7 | surE [WP_008863881_1] | -
Serine O-acetyltransferase | Acetyl-CoA + L-Serine <=> O-Acetyl-L-serine + CoA | cytosol | 2.3.1.30 | cysE [WP_008811794_1] | -
O-acetyl-L-serine sulfhydrylase | O-Acetyl-L-serine + Thiosulfate => Acetate + S-Sulfo-L-cysteine | cytosol | 2.5.1.47 | cysK [WP_008864192_1] | -